Phosphoglycerolipid metabolism in an organism or community that the file does not name
Subsystem of NausubeliERTm2 (maureencarey/paradigm), a genome-scale metabolic model of an organism or community that the file does not name. It holds 3 reactions.
The model file names no subsystems; reactions are grouped by the subsystem or pathway that their identifiers have in BiGG, VMH, KEGG or MetaCyc, so a group may be only a fragment of its pathway.

1. 1-9-Octadecenoyl-sn-glycerol-3-phosphate O-acyltransferase (16:0) (ACP Substrate)
   1-octadec-9-enoyl-sn-glycerol 3-phosphate + Palmitoyl-ACP (n-C16:0ACP) => Acyl carrier protein + 1-(9Z)-octadecenoyl,2-hexadecanoyl-sn-glycerol 3-phosphate  (cytoplasm)

2. CDP-diacylglycerol synthase (18:1(9Z)/16:0)
   CTP + H+ + 1-(9Z)-octadecenoyl,2-hexadecanoyl-sn-glycerol 3-phosphate => CDP-1-(11Z)-octadecenoyl,2-hexadecanoyl-sn-glycerol + Diphosphate  (cytoplasm)

3. 1-9-Octadecenoyl-sn-glycerol-3-phosphate O-acyltransferase (16:1(9Z)) (ACP Substrate)
   1-octadec-9-enoyl-sn-glycerol 3-phosphate + Cis-hexadec-9-enoyl-[acyl-carrier protein] (n-C16:1) => Acyl carrier protein + 1-(9Z)-octadecenoyl,2-(9Z)-hexadecenoyl-sn-glycerol 3-phosphate  (cytoplasm)